Phenylalanine, tyrosine and tryptophan biosynthesis in Micavibrio aeruginosavorus (strain ARL-13)
Subsystem of Path2Models BMID000000140406, a genome-scale metabolic model of Micavibrio aeruginosavorus (strain ARL-13). It holds 20 reactions and 22 genes.
The model assigns no subsystems; reactions are grouped by the KEGG pathway of their KEGG reaction, so a group may be only a fragment of its pathway. Arrows are two-way because the pipeline did not curate directions.

1. Phosphoenolpyruvate:D-erythrose-4-phosphate C-(1-carboxyvinyl)transferase (phosphate hydrolysing, 2-carboxy-2-oxoethyl-forming), EC 2.5.1.54, 4.1.2.15
   H2O + D-erythrose 4-phosphate(2-) + phosphoenolpyruvate ⇌ 7-phospho-2-dehydro-3-deoxy-D-arabino-heptonate + phosphate  (intracellular)
   Genes: MICA_1569 or MetaCyc_GJBW_1568_MONOMER or MetaCyc_GJBW_2000_MONOMER

2. 2-Dehydro-3-deoxy-D-arabino-heptonate 7-phosphate phosphate-lyase (cyclyzing), EC 4.2.3.4, 4.6.1.3
   (-)-3-dehydroquinate + phosphate ⇌ 7-phospho-2-dehydro-3-deoxy-D-arabino-heptonate  (intracellular)
   Genes: MICA_1460 or MetaCyc_GJBW_1459_MONOMER

3. 5-O-(1-Carboxyvinyl)-3-phosphoshikimate phosphate-lyase (chorismate-forming), EC 4.2.3.5
   chorismate(2-) + phosphate ⇌ 5-O-(1-carboxylatovinyl)-3-phosphonatoshikimate  (intracellular)
   Genes: MICA_799 or MetaCyc_GJBW_799_MONOMER

4. Phosphoenolpyruvate:3-phosphoshikimate 5-O-(1-carboxyvinyl)-transferase, EC 2.5.1.19
   3-phosphoshikimate + phosphoenolpyruvate ⇌ 5-O-(1-carboxylatovinyl)-3-phosphonatoshikimate + phosphate  (intracellular)
   Genes: MICA_151 or MetaCyc_GJBW_151_MONOMER

5. L-arogenate hydro-lyase (decarboxylating; L-phenylalanine-forming), EC 4.2.1.51, 4.2.1.91
   H(+) + L-arogenate(1-) ⇌ CO(2) + H2O + L-phenylalanine  (intracellular)
   Genes: MICA_1605

6. prephenate hydro-lyase (decarboxylating; phenylpyruvate-forming), EC 1.3.1.12, 4.2.1.51, 4.2.1.91
   H(+) + prephenate ⇌ CO(2) + H2O + keto-phenylpyruvate  (intracellular)
   Genes: MICA_1605 or MetaCyc_GJBW_1604_MONOMER

7. L-Phenylalanine:2-oxoglutarate aminotransferase, EC 2.6.1.1, 2.6.1.24, 2.6.1.42, 2.6.1.5, 2.6.1.57, 2.6.1.58, 2.6.1.60, 2.6.1.7, 2.6.1.9
   2-oxoglutarate + L-phenylalanine ⇌ keto-phenylpyruvate + L-glutamate  (intracellular)
   Genes: MICA_1604

8. L-tyrosine:2-oxoglutarate aminotransferase, EC 2.6.1.1, 2.6.1.5, 2.6.1.57, 2.6.1.9
   2-oxoglutarate + L-tyrosine zwitterion ⇌ 3-(4-hydroxyphenyl)pyruvate + L-glutamate  (intracellular)
   Genes: MICA_1604

9. L-Tyrosine:oxygen oxidoreductase (deaminating), EC 1.4.3.2
   H(+) + H2O + dioxygen + L-tyrosine zwitterion ⇌ H(+) + NH4(+) + 3-(4-hydroxyphenyl)pyruvate + hydrogen peroxide  (intracellular)
   Genes: MICA_1604

10. L-tyrosine:pyruvate aminotransferase, EC 2.6.1.58
   pyruvate + L-tyrosine zwitterion ⇌ 3-(4-hydroxyphenyl)pyruvate + L-alanine zwitterion  (intracellular)
   Genes: MICA_1604

11. L-phenylalanine:pyruvate aminotransferase, EC 2.6.1.58
   pyruvate + L-phenylalanine ⇌ keto-phenylpyruvate + L-alanine zwitterion  (intracellular)
   Genes: MICA_1604

12. L-phenylalanine:NAD+ oxidoreductase (deaminating), EC 1.4.1.20, 1.4.1.9
   H2O + NAD(+) + L-phenylalanine ⇌ H(+) + NADH(2-) + NH4(+) + keto-phenylpyruvate  (intracellular)
   Genes: MICA_1604 or MetaCyc_GJBW_1607_MONOMER

13. shikimate:NAD+ 3-oxidoreductase, EC 1.1.1.-, 1.1.1.25, 1.1.1.282
   H(+) + NADH(2-) + 3-Dehydroshikimate ⇌ shikimate + NAD(+)  (intracellular)
   Genes: MICA_2474

14. ATP:shikimate 3-phosphotransferase, EC 2.7.1.71
   H(+) + 3-phosphoshikimate + ADP ⇌ ATP + shikimate  (intracellular)
   Genes: MICA_1461 or MetaCyc_GJBW_1460_MONOMER

15. Shikimate:NADP+ 3-oxidoreductase, EC 1.1.1.25, 1.1.1.282
   H(+) + NADPH + 3-Dehydroshikimate ⇌ NADP(+) + shikimate  (intracellular)
   Genes: MICA_2474 or MetaCyc_GJBW_2471_MONOMER

16. Shikimate:pyrroloquinoline-quinone 3-oxidoreductase, EC 1.1.5.8, 1.1.99.25
   3-Dehydroshikimate + pyrroloquinoline quinol(3-) ⇌ pyrroloquinoline quinone + shikimate  (intracellular)
   Genes: MICA_2474

17. L-Phenylalanine:oxygen oxidoreductase (deaminating), EC 1.4.3.2
   H2O + dioxygen + L-phenylalanine ⇌ NH4(+) + keto-phenylpyruvate + hydrogen peroxide  (intracellular)
   Genes: MICA_1604

18. L-Phenylalanine,tetrahydrobiopterin:oxygen oxidoreductase (4-hydroxylating), EC 1.14.16.1
   5,6,7,8-tetrahydrobiopterin + dioxygen + L-phenylalanine ⇌ H2O + D-erythro-7,8-dihydrobiopterin + L-tyrosine zwitterion  (intracellular)
   Genes: MICA_271

19. 3-Dehydroquinate hydro-lyase, EC 4.2.1.10
   H2O + 3-Dehydroshikimate ⇌ (-)-3-dehydroquinate  (intracellular)
   Genes: MICA_2265 or MetaCyc_GJBW_2262_MONOMER

20. Chorismate pyruvatemutase, EC 5.4.99.5
   chorismate(2-) ⇌ prephenate  (intracellular)
   Genes: MetaCyc_GJBW_333_MONOMER or MetaCyc_GJBW_1452_MONOMER